blankName (saracardoso/Metabolic_Models): Blood group biosynthesis
Organism: Homo sapiens
49 reactions and 16 genes.

- LacCer pool + UDP-N-acetylglucosamine => H+ + lc3Cer + UDP in the Golgi apparatus. MAR08275 (EC 2.4.1.206), encoded by B3GNT5. KEGG R05971; MetaNetX MNXR96198.
- lc3Cer + UDP-galactose => H+ + lc4Cer + UDP in the Golgi apparatus. MAR08276 (EC 2.4.1.-), encoded by B3GALT5. KEGG R06006; MetaNetX MNXR96167. Closed in the default model.
- GDP-L-fucose + lc4Cer => GDP + H+ + type I H glycolipid in the Golgi apparatus. MAR08262 (EC 2.4.1.69), encoded by FUT1 or FUT2. MetaNetX MNXR99725. Closed in the default model.
- type I H glycolipid + UDP-N-acetyl-D-galactosamine => H+ + type I A glycolipid + UDP in the Golgi apparatus. MAR08263, encoded by ABO. MetaNetX MNXR95168. Closed in the default model.
- GDP-L-fucose + type I A glycolipid => fucacgalfucgalacglcgalgluside heparan sulfate + GDP + H+ in the Golgi apparatus. MAR08264 (EC 2.4.1.65), encoded by FUT5 or FUT6 or FUT3. KEGG R06162; MetaNetX MNXR99741. Closed in the default model.
- type I H glycolipid + UDP-galactose => H+ + type I B glycolipid + UDP in the Golgi apparatus. MAR08267 (EC 2.4.1.40), encoded by ABO. MetaNetX MNXR95170. Closed in the default model.
- GDP-L-fucose + type I B glycolipid => fucgalfucgalacglcgalgluside heparan sulfate + GDP + H+ in the Golgi apparatus. MAR08268 (EC 2.4.1.65), encoded by FUT5 or FUT6 or FUT3. KEGG R06162; MetaNetX MNXR99745. Closed in the default model.
- GDP-L-fucose + type I H glycolipid => GDP + glycolipid + H+ in the Golgi apparatus. MAR08271 (EC 2.4.1.65), encoded by FUT5 or FUT6 or FUT3. MetaNetX MNXR99743. Closed in the default model.
- GDP-L-fucose + type I H glycolipid => GDP + H+ + Leb Glycolipid in the Golgi apparatus. Fucosyltransferase 3 (Galactoside 3 (4)-L-Fucosyltransferase, Lewis Blood Group Included) 1 (EC 2.4.1.65), encoded by FUT3. PMID 12424536, 12493760, 1977660. MetaNetX MNXR99739. Closed in the default model.
- CMP-N-acetylneuraminate + lc4Cer => acngalacglcgalgluside heparan sulfate + CMP + H+ in the Golgi apparatus. MAR08318 (EC 2.4.99.6), encoded by ST3GAL4 or ST3GAL3. MetaNetX MNXR104549. Closed in the default model.
- acngalacglcgalgluside heparan sulfate + GDP-L-fucose => GDP + H+ + IV3Neu5Ac,III4Fuc-Lc4Cer in the Golgi apparatus. MAR08319, encoded by FUT3. MetaNetX MNXR99739. Closed in the default model.
- lc3Cer + UDP-galactose => H+ + lactoneotetraosylceramide + UDP in the Golgi apparatus. MAR08277 (EC 2.4.1.-), encoded by B3GNT3. MetaNetX MNXR96173.
- lactoneotetraosylceramide + UDP-N-acetylglucosamine => H+ + nLc5Cer + UDP in the Golgi apparatus. MAR08278 (EC 2.4.1.-), encoded by B3GNT2. MetaNetX MNXR96169.
- nLc5Cer [Golgi apparatus] + UDP-galactose [Golgi apparatus] => H+ [Golgi apparatus] + nLc6Cer [cytosol] + UDP [Golgi apparatus]. MAR08279 (EC 2.4.1.-), encoded by B3GNT3. MetaNetX MNXR96177. Closed in the default model.
- nLc5Cer + UDP-galactose => H+ + nLc6Cer + UDP in the Golgi apparatus. UDP-GlcNac:Betagal Beta-1, 3-N-Acetylglucosaminyltransferase 3, Golgi Apparatus, encoded by B3GNT3. PMID 10072769. MetaNetX MNXR96177.
- GDP-L-fucose + nLc6Cer => GDP + H+ + VI2Fuc-nLc6 in the Golgi apparatus. MAR08291 (EC 2.4.1.69), encoded by FUT1 or FUT2. KEGG R06035; MetaNetX MNXR99731. Closed in the default model.
- UDP-N-acetyl-D-galactosamine + VI2Fuc-nLc6 => acgalfucgalacglcgal14acglcgalgluside heparan sulfate + H+ + UDP in the Golgi apparatus. MAR08292 (EC 2.4.1.40), encoded by ABO. MetaNetX MNXR95178. Closed in the default model.
- acgalfucgalacglcgal14acglcgalgluside heparan sulfate + UDP-galactose => galacgalfucgalacglcgal14acglcgalgluside heparan sulfate + H+ + UDP in the Golgi apparatus. MAR08293 (EC 2.4.1.-), encoded by B3GNT3. MetaNetX MNXR96179. Closed in the default model.
- galacgalfucgalacglcgal14acglcgalgluside heparan sulfate + GDP-L-fucose => fucgalacgalfucgalacglcgal14acglcgalgluside heparan sulfate + GDP + H+ in the Golgi apparatus. MAR08294 (EC 2.4.1.69), encoded by FUT1 or FUT2. MetaNetX MNXR99733. Closed in the default model.
- fucgalacgalfucgalacglcgal14acglcgalgluside heparan sulfate + UDP-N-acetyl-D-galactosamine => H+ + type IIIAb + UDP in the Golgi apparatus. MAR08295 (EC 2.4.1.40), encoded by ABO. MetaNetX MNXR95180. Closed in the default model.
- UDP-galactose + VI2Fuc-nLc6 => galfucgalacglcgal14acglcgalgluside heparan sulfate + H+ + UDP in the Golgi apparatus. MAR08298 (EC 2.4.1.40), encoded by ABO. MetaNetX MNXR95182. Closed in the default model.
- GDP-L-fucose + VI2Fuc-nLc6 => fucfucgalacglcgal14acglcgalgluside heparan sulfate + GDP + H+ in the Golgi apparatus. MAR08330 (EC 2.4.1.-), encoded by FUT9. MetaNetX MNXR99757. Closed in the default model.
- fucfucgalacglcgal14acglcgalgluside heparan sulfate + GDP-L-fucose => fucfucfucgalacglcgal14acglcgalgluside heparan sulfate + GDP + H+ in the Golgi apparatus. MAR08331 (EC 2.4.1.-), encoded by FUT9. MetaNetX MNXR99759. Closed in the default model.
- nLc6Cer + UDP-N-acetylglucosamine => H+ + nLc7Cer + UDP in the Golgi apparatus. MAR08305, encoded by B3GNT2. KEGG R05974; MetaNetX MNXR96171.
- nLc7Cer + UDP-galactose => H+ + nLc8Cer + UDP in the Golgi apparatus. MAR08306 (EC 2.4.1.-), encoded by B3GNT3. KEGG R06097; MetaNetX MNXR96183.
- GDP-L-fucose + nLc8Cer => fucgalacglc13galacglcgal14acglcgalgluside heparan sulfate + GDP + H+ in the Golgi apparatus. MAR08307 (EC 2.4.1.-), encoded by FUT9. MetaNetX MNXR99769.
- fucgalacglc13galacglcgal14acglcgalgluside heparan sulfate + GDP-L-fucose => fucfucgalacglc13galacglcgal14acglcgalgluside heparan sulfate + GDP + H+ in the Golgi apparatus. MAR08308 (EC 2.4.1.-), encoded by FUT9. MetaNetX MNXR99747.
- fucfucgalacglc13galacglcgal14acglcgalgluside heparan sulfate + GDP-L-fucose => fucfucfucgalacglc13galacglcgal14acglcgalgluside heparan sulfate + GDP + H+ in the Golgi apparatus. MAR08309 (EC 2.4.1.-), encoded by FUT9. MetaNetX MNXR99749.
- nLc6Cer + UDP-N-acetylglucosamine => G00077 + H+ + UDP in the Golgi apparatus. MAR08316 (EC 2.4.1.150), encoded by GCNT2. KEGG R06189; MetaNetX MNXR100079.
- G00077 [Golgi apparatus] + UDP-galactose [Golgi apparatus] => H+ [cytosol] + iso-nLc8Cer [cytosol] + UDP [Golgi apparatus]. MAR08317 (EC 2.4.1.-), encoded by B3GNT3. MetaNetX MNXR96181.
- G00077 + UDP-galactose => H+ + UDP + I-Antigen in the Golgi apparatus. UDP-GlcNac:Betagal Beta-1, 3-N-Acetylglucosaminyltransferase 3, Golgi Apparatus, encoded by B3GNT3. PMID 10072769. MetaNetX MNXR96181. Closed in the default model.
- 2 GDP-L-fucose + I-Antigen => fucfucgalacglcgalacglcgal14acglcgalgluside heparan sulfate + 2 GDP + 2 H+ in the Golgi apparatus. Galactoside 2-Alpha-L-Fucosyltransferase 1 (EC 2.4.1.69), encoded by FUT1. PMID 2118655. MetaNetX MNXR99731. Closed in the default model.
- fucfucgalacglcgalacglcgal14acglcgalgluside heparan sulfate + 2 UDP-galactose => galgalfucfucgalacglcgalacglcgal14acglcgalgluside heparan sulfate + 2 H+ + 2 UDP in the Golgi apparatus. MAR08302 (EC 2.4.1.40), encoded by ABO. MetaNetX MNXR95184. Closed in the default model.
- GDP-L-fucose + nLc6Cer => GDP + H+ + V3Fuc-nLc6Cer in the Golgi apparatus. MAR08332 (EC 2.4.1.-), encoded by FUT9. KEGG R06038; MetaNetX MNXR99761. Closed in the default model.
- GDP-L-fucose + V3Fuc-nLc6Cer => fucfuc132galacglcgal14acglcgalgluside heparan sulfate + GDP + H+ in the Golgi apparatus. MAR08333 (EC 2.4.1.-), encoded by FUT9. MetaNetX MNXR99763. Closed in the default model.
- GDP-L-fucose + nLc6Cer => GDP + H+ + III3Fuc-nLc6Cer in the Golgi apparatus. MAR08334 (EC 2.4.1.-), encoded by FUT9. KEGG R06230; MetaNetX MNXR99768. Closed in the default model.
- CMP-N-acetylneuraminate + nLc6Cer => CMP + H+ + VI3NeuAc-nLc6Cer in the Golgi apparatus. MAR08337 (EC 2.4.99.10), encoded by ST3GAL6. KEGG R06037; MetaNetX MNXR104553. Closed in the default model.
- GDP-L-fucose + lactoneotetraosylceramide => GDP + H+ + type II H glycolipid in the Golgi apparatus. MAR08280 (EC 2.4.1.69), encoded by FUT1 or FUT2. MetaNetX MNXR99727. Closed in the default model.
- type II H glycolipid + UDP-galactose => galfuc12gal14acglcgalgluside heparan sulfate + H+ + UDP in the Golgi apparatus. MAR08281 (EC 2.4.1.40), encoded by ABO. MetaNetX MNXR95172. Closed in the default model.
- type II H glycolipid + UDP-N-acetyl-D-galactosamine => acgalfuc12gal14acglcgalgluside heparan sulfate + H+ + UDP in the Golgi apparatus. MAR08284 (EC 2.4.1.40), encoded by ABO. MetaNetX MNXR95174. Closed in the default model.
- acgalfuc12gal14acglcgalgluside heparan sulfate + UDP-galactose => galacgalfuc12gal14acglcgalgluside heparan sulfate + H+ + UDP in the Golgi apparatus. MAR08285 (EC 2.4.1.-), encoded by B3GNT3. MetaNetX MNXR96175. Closed in the default model.
- galacgalfuc12gal14acglcgalgluside heparan sulfate + GDP-L-fucose => GDP + H+ + type III H glycolipid in the Golgi apparatus. MAR08286 (EC 2.4.1.69), encoded by FUT1 or FUT2. MetaNetX MNXR99729. Closed in the default model.
- type III H glycolipid + UDP-N-acetyl-D-galactosamine => H+ + type III A glycolipid + UDP in the Golgi apparatus. MAR08288 (EC 2.4.1.40), encoded by ABO. KEGG R06197; MetaNetX MNXR95176. Closed in the default model.
- GDP-L-fucose + type II H glycolipid => GDP + glycolipid + H+ in the Golgi apparatus. MAR08287 (EC 2.4.1.-), encoded by FUT9. MetaNetX MNXR99755. Closed in the default model.
- GDP-L-fucose + type II H glycolipid => GDP + H+ + Ley Glycolipid in the Golgi apparatus. Alpha- (1, 3)-Fucosyltransferase (EC 2.4.1.152), encoded by FUT9. PMID 10386598. MetaNetX MNXR99751. Closed in the default model.
- GDP-L-fucose + lactoneotetraosylceramide => GDP + H+ + lacto-N-fucopentaosyl-III-ceramide in the Golgi apparatus. MAR08322 (EC 2.4.1.-), encoded by FUT9. MetaNetX MNXR99751. Closed in the default model.
- CMP-N-acetylneuraminate + lactoneotetraosylceramide => CMP + H+ + sialyl-3-paragloboside in the Golgi apparatus. MAR08325 (EC 2.4.99.10), encoded by ST3GAL6. MetaNetX MNXR104551. Closed in the default model.
- GDP-L-fucose + sialyl-3-paragloboside => GDP + H+ + IV3NeuAc,III3Fuc-nLc4Cer in the Golgi apparatus. MAR08326 (EC 2.4.1.-), encoded by FUT9. KEGG R06075; MetaNetX MNXR99753. Closed in the default model.
- CMP-N-acetylneuraminate + sialyl-3-paragloboside => 3,8-LD1 + CMP + H+ in the Golgi apparatus. MAR08327 (EC 2.4.99.-), encoded by ST8SIA5. KEGG R06032; MetaNetX MNXR104590. Closed in the default model.

Genes: FUT1, FUT2, ABO, FUT5, FUT6, FUT3, B3GNT5, B3GALT5, B3GNT3, B3GNT2, FUT9, GCNT2, ST3GAL4, ST3GAL3, ST3GAL6, ST8SIA5